A KEGG organism pathway
Organism: Streptococcus pneumoniae 670-6B (serotype 6B) (Prokaryotes > Bacteria > Bacilli > Streptococcus)
Genes are placed on KEGG's reference pathway by orthology. The organism may not use every step.

Reaction sequence 1 (genes listed for only part of it):
Step 1: Malonyl-[acyl-carrier protein] => Malonyl-[acp] methyl ester. Reaction R09543. No gene is listed for this step.
Step 2: Malonyl-[acp] methyl ester => 3-Ketoglutaryl-[acp] methyl ester. Malonyl-[acp] methyl ester + Malonyl-[acyl-carrier protein] <=> 3-Ketoglutaryl-[acp] methyl ester + CO2 + Acyl-carrier protein (R10115, EC 2.3.1.179). Catalysed by 3-oxoacyl-[acyl-carrier-protein] synthase II: fabF (SP670_0496).
Step 3: 3-Ketoglutaryl-[acp] methyl ester => 3-Hydroxyglutaryl-[acp] methyl ester. 3-Ketoglutaryl-[acp] methyl ester + NADPH + H+ <=> 3-Hydroxyglutaryl-[acp] methyl ester + NADP+ (R10116, EC 1.1.1.100). Catalysed by 3-oxoacyl-[acyl-carrier protein] reductase: fabG (SP670_0495), SP670_1531.
Step 4: 3-Hydroxyglutaryl-[acp] methyl ester => Enoylglutaryl-[acp] methyl ester. 3-Hydroxyglutaryl-[acp] methyl ester <=> Enoylglutaryl-[acp] methyl ester + H2O (R10117, EC 4.2.1.59). Catalysed by 3-hydroxyacyl-[acyl-carrier-protein] dehydratase: fabZ (SP670_0498).
Step 5: Enoylglutaryl-[acp] methyl ester => Glutaryl-[acp] methyl ester. Reaction R10118. No gene is listed for this step.
Step 6: Glutaryl-[acp] methyl ester => 3-Ketopimeloyl-[acp] methyl ester. Glutaryl-[acp] methyl ester + Malonyl-[acyl-carrier protein] <=> 3-Ketopimeloyl-[acp] methyl ester + CO2 + Acyl-carrier protein (R10119, EC 2.3.1.179). Catalysed by 3-oxoacyl-[acyl-carrier-protein] synthase II: fabF.
Step 7: 3-Ketopimeloyl-[acp] methyl ester => 3-Hydroxypimeloyl-[acp] methyl ester. 3-Ketopimeloyl-[acp] methyl ester + NADPH + H+ <=> 3-Hydroxypimeloyl-[acp] methyl ester + NADP+ (R10120, EC 1.1.1.100). Catalysed by 3-oxoacyl-[acyl-carrier protein] reductase: fabG, SP670_1531.
Step 8: 3-Hydroxypimeloyl-[acp] methyl ester => Enoylpimeloyl-[acp] methyl ester. 3-Hydroxypimeloyl-[acp] methyl ester <=> Enoylpimeloyl-[acp] methyl ester + H2O (R10121, EC 4.2.1.59). Catalysed by 3-hydroxyacyl-[acyl-carrier-protein] dehydratase: fabZ.
Step 9: Enoylpimeloyl-[acp] methyl ester => Pimeloyl-[acyl-carrier protein] methyl ester. Reaction R10122. No gene is listed for this step.
Step 10: Pimeloyl-[acyl-carrier protein] methyl ester => Pimeloyl-[acyl-carrier protein]. Reaction R09725. No gene is listed for this step.

Further reactions:
- Biotin => Biotinyl-5'-AMP. ATP + Biotin <=> Diphosphate + Biotinyl-5'-AMP (R01074, EC 6.3.4.15). Catalysed by BirA family transcriptional regulator, biotin operon repressor / biotin---[acetyl-CoA-carboxylase] ligase: SP670_1976.
- Biotinyl-5'-AMP => Holo-[carboxylase]. Biotinyl-5'-AMP + Apo-[carboxylase] <=> AMP + Holo-[carboxylase] (R05145, EC 6.3.4.15). Catalysed by BirA family transcriptional regulator, biotin operon repressor / biotin---[acetyl-CoA-carboxylase] ligase: SP670_1976.

The pathway described above: Biotin metabolism - Streptococcus pneumoniae 670-6B (serotype 6B)
KEGG pathway snb00780
Class: Metabolism > Metabolism of cofactors and vitamins
